SRR9206474.asm1 (Gibbons-Lab/2021_microbiome_course_data): Exchange and demand reactions
Organism: an organism or community that the file does not name
254 reactions.

Boundary reactions, cytosol, leaves the system: P-Cresol; 4-Hydroxy-benzyl alcohol; S-Adenosyl-4-methylthio-2-oxobutanoate; Siroheme.

Boundary reactions, extracellular space, both ways: (S)-Propane-1,2-diol; 1,4-alpha-D-glucan; 2,5-diketo-D-gluconate; 2-Aminoethylphosphonate; N 2 methyl 3 5 dinitrophenyl 4 methyl 3 5 dinitroaniline; 2 methylpropanoic acid; 2-Phosphoglycolate; N N bis 3 5 dinitrotolyl amine; 3 AMP; 3 CMP; 3-Methylbutanoic acid; 3 methylbutanoic acid; 3 UMP; 4-Aminobutanal; 4-Amino-5-hydroxymethyl-2-methylpyrimidine; 4-Hydroxyphenylacetate; Trans 4 Hydroxy L proline; 4 Oxopentanoate; 5-Dehydro-D-gluconate; 5'-deoxyribose; L-alanine-D-glutamate; L-alanine-L-glutamate; Alpha L Arabinan; L-Cysteate; 3 hydroxyheptanoic acid; 3 Hydroxy 7 phenylheptanoic acid; 3 Hydroxy 6 phenylhexanoic acid; 3 Hydroxy 8 phenyloctanoic acid; 3 Hydroxy 5 phenylpentanoic acic; 3 Hydroxypentanoic acid; 4-aminobenzoate-glutamate; L Arabinitol; Acetaldehyde; N-Acetyl-D-glucosamine; N-Acetyl-L-glutamate; R Acetoin; Acetamide; Adenine; Ala L asp L; Ala L glu L; Ala-L-Thr-L; L-Alanine; Ala-Gln; Ala-His; Ala-Leu; L-alanylglycine; Alginate 5 units of D mannuronate completelly acetylated; AMP; N-Acetyl-D-glucosamine(anhydrous)N-Acetylmuramic acid; L-Arabinose; Alpha-L-Arabinan (3 subunits); L-Arginine; L-Asparagine; Arsenite; Arsenate; L-Aspartate; Biotin; Butyrate (n-C4:0); Benzoate; Calcium; L-Carnosine; Cellobiose; Cys Gly; Choline; Choline sulfate; Citrate; Chloride; Carboxymycobactin T (R=8 carbon, final carbon is carboxyl group); CMP; CO2; Carbon monoxide; Co2+; L-Carnitine; Copper; L-Cysteine; 2,3-dihydroxybenzoate; DAMP; Decanoate (n-C10:0); DCMP; DGMP; DIMP C10H12N4O7P; Deoxyribose; DTMP; DUMP; 1-deoxy-D-xylulose; Enterochelin; Ethanolamine; Formaldehyde; Iron(III) chelated carboxymycobactin T (R=8 carbon, final carbon is carboxyl group); Fe2+; Iron (Fe3+); Fe(III)dicitrate; 2-3-dihydroxybenzoylserine trimer-Fe-III; Ferrypyoverdine P putida KT2440 specific; Fe-enterobactin; Folate; D-Fructose; L-Fucose; Fumarate; Beta D-Galactose; D-Galactose; D-Galactarate; D Galactarate; Galactomannan(n=4 repeat units mannose, alpha-1,4 man); Galactomannan(n=6 repeat units mannose, alpha-1,4 man); Galactitol; D-Galacturonate; D-Glucose; Glucomannan (n=4 repeat units, glc beta-1,4 man); Glucomannan (n=6 repeat units, glc beta-1,4 man); D-Glucuronate; L-Glutamine; L-Glutamate; Beta-1,3/1,4-glucan (Barley, n=4, Glc beta1->3,4 Glc); Beta-1,3/1,4-glucan (Barley, n=6, Glc beta1->3,4 Glc); Gly asn L; Gly asp L; Gly-Cys; Glycine; Gly-Gln; Gly glu L; Gly-Leu; Gly-Met; Gly-Phe; Gly pro L C7H12N2O3; Gly-Tyr; D-Glyceraldehyde; Glycine betaine; Glycerol; Glycolate; Glycine-glycine-glutamine tripeptide; GMP; Reduced glutathione; Guanine; H2O; Hydrogen sulfide; H+; Bicarbonate; L-Histidine; Heptanoate; Hexanoate (n-C6:0); Hypoxanthine; Isobutanol; L-Isoleucine; IMP; Indole; Myo-Inositol; Iron bound extracellular staphyloferrin A; Iron bound extracellular staphyloferrin B; Potassium.

Boundary reactions, extracellular space, both ways: D-Lactate; L-Lactate; Lactose; L-Leucine; Laminaribiose; L-Lysine; Lysine-glutamine-glycine tripeptide; L-Lyxose; M-Xylene; D-Malate; L-Malate; Maltose; Maltohexaose; Maltotriose; D-Mannose; Mannotetraose; Methanol; Met L ala L C8H16N2O3S; D-Methionine; L-Methionine; L methionine R oxide; L Methionine S oxide; Magnesium; Manganese; Molybdate; Methanesulfonate; Nitrous oxide; Ammonium; Nitrate; Nitric oxide; O2; Octadecenoate (n-C18:1); Octanoate (n-C8:0); Ornithine; Oxalate; P-methyltoluene; Phenylacetaldehyde; Phenylethyl alcohol; Phenethylamine; L-Phenylalanine; 7 Phenylheptanoic acid; 6 Phenylhexanoic acid; Protoheme; 8 Phenyloctanoic acid; 5 phenylvaleric acid; Phosphate; Pimelate; Propanoyl phosphate; Diphosphate; L-Proline; L-Prolinylglycine; Pentanoate; Putrescine; Pyoverdine P putida specific; Raffinose; D-Ribose; L-Rhamnose; Sulfur; Salicylate; Salmochelin-S4; Salmochelin-S4-Fe-III; D-Sorbitol; Selenate; L-Serine; Serine-glutamine-glycine tripeptide; Siroheme; Shikimate; Selenite; Sulfate; Spermidine; Staphyloferrin A; Staphyloferrin B; Succinate; Sucrose; D-tartrate; Taurine; Thiamin; L-Threonine; Thymine; 2 4 6 Trinitrotoluene; Toluene; Trehalose; L-Tryptophan; Thiosulfate; Trithionate; L-Tyrosine; Undecaprenyl diphosphate; Undecaprenyl phosphate; UDP-D-glucuronate; Uracil; Urate; Urea; L-Valine; Xanthine; Xanthosine 5'-phosphate; Xylotriose; D-Xylose; Xylan (4 backbone units, 1 glcur side chain); Xylobiose; Zinc.